One subsystem of AGORA2 Staphylococcus aureus subsp aureus EMRSA16, a genome-scale metabolic model of Staphylococcus aureus subsp aureus EMRSA16, version 2.01: 19 reactions and 20 genes.

1. Methyltransferase, EC 2.1.1.-
   5 Methyltetrahydropteroyltri L glutamate + S-Adenosyl-L-homocysteine + H+ <=> S-Adenosyl-L-methionine + Tetrahydropteroyltri L glutamate  (cytosol)
   Genes: SIAG_RS06620

2. S-adenosylhomocysteine nucleosidase reversible, EC 3.2.2.9
   S-Adenosyl-L-homocysteine + H2O <=> Adenine + S-Ribosyl-L-homocysteine  (cytosol)
   Genes: SIAG_RS12815 and SIAG_RS12815

3. S-ribosylhomocysteine cleavage enzyme, EC 4.4.1.21
   S-Ribosyl-L-homocysteine => 4,5-dihydroxy-2,3-pentanedione + L-homocysteine  (cytosol)
   Genes: SIAG_RS15570

4. Cystathionine Beta-Synthase, EC 4.2.1.22
   L-homocysteine + L-serine => L-cystathionine + H2O  (cytosol)
   Genes: 585154.3.414_8.peg or 585154.3.472_5.peg

5. Cystathionine G-Lyase, EC 4.4.1.1
   L-cystathionine + H2O => 2-Oxobutanoate + L-cysteine + Ammonium  (cytosol)
   Genes: SIAG_RS07080

6. O-succinylhomoserine lyase (elimination), reversible, EC 4.2.99.9
   H2O + O-Succinyl-L-homoserine <=> 2-Oxobutanoate + H+ + Ammonium + Succinate  (cytosol)
   Genes: SIAG_RS06635

7. O-succinylhomoserine lyase reversible, EC 4.2.99.9
   L-cysteine + O-Succinyl-L-homoserine <=> L-cystathionine + H+ + Succinate  (cytosol)
   Genes: SIAG_RS06635

8. cystathionine b-lyase, EC 4.4.1.8
   L-cystathionine + H2O => L-homocysteine + Ammonium + Pyruvate  (cytosol)
   Genes: SIAG_RS06630

9. Methionine Synthase, EC 2.1.1.13
   5-Methyltetrahydrofolate + L-homocysteine => H+ + L-methionine + 5,6,7,8-Tetrahydrofolate  (cytosol)

10. Methionine Adenosyltransferase, EC 2.5.1.6
   ATP + H2O + L-methionine => S-Adenosyl-L-methionine + phosphate + Diphosphate  (cytosol)
   Genes: SIAG_RS13705

11. L-methionine-S-oxide reductase, reversible, EC 1.8.4.13, 1.8.4.14
   L-Methionine Sulfoxide + Reduced thioredoxin <=> H2O + L-methionine + Oxidized thioredoxin  (cytosol)
   Genes: SIAG_RS0104345 or SIAG_RS18105

12. cysteine synthase (Thiosulfate), EC 2.5.1.47
   O-Acetyl-L-serine + Reduced thioredoxin + thiosulfate(2-) <=> Acetate + L-cysteine + H+ + Sulfite + Oxidized thioredoxin  (cytosol)
   Genes: SIAG_RS05490 or SIAG_RS07350

13. Cysteine Desulfhydrase, EC 4.4.1.1
   L-cysteine + H2O => Hydrogen sulfide + Ammonium + Pyruvate  (cytosol)
   Genes: SIAG_RS07080 or SIAG_RS06630

14. cysteine synthase, EC 2.5.1.47
   O-Acetyl-L-serine + Hydrogen sulfide => Acetate + L-cysteine + H+  (cytosol)
   Genes: 585154.3.414_8.peg or 585154.3.472_5.peg

15. O-Acetyl-L-homoserine succinate-lyase (adding cysteine), EC 2.5.1.48
   O-Acetyl-L-homoserine + L-cysteine => Acetate + L-cystathionine + H+  (cytosol)
   Genes: 585154.3.313.peg

16. 5 methyltetrahydropteroyltriglutamate homocysteine S methyltransferase, EC 2.1.1.14
   5 Methyltetrahydropteroyltri L glutamate + L-homocysteine => L-methionine + Tetrahydropteroyltri L glutamate  (cytosol)
   Genes: 585154.3.310_18.peg

17. homoserine O-trans-acetylase, EC 2.3.1.31
   Acetyl-CoA + L-homoserine <=> O-Acetyl-L-homoserine + CoA  (cytosol)
   Genes: 585154.3.2806.peg

18. Serine acetyltransferase (EC 2.3.1.30)
   Acetyl-CoA + L-serine => O-Acetyl-L-serine + CoA  (cytosol)
   Genes: 585154.3.1659_3.peg or 585154.3.488_1.peg

19. L-Serine Ammonia-Lyase Ec:4.3.1.17
   L-serine => Ammonium + Pyruvate  (cytosol)
   Genes: SIAG_RS17480 and SIAG_RS17475

Subsystem: Methionine and cysteine metabolism